One subsystem of Gut microbiome atlas model msp_0280, a genome-scale metabolic model of Sutterella wadsworthensis 2 (metagenomic species pangenome msp_0280): 4 reactions.
The model file names no subsystems; reactions are grouped by the subsystem or pathway that their identifiers have in BiGG, VMH, KEGG or MetaCyc, so a group may be only a fragment of its pathway.

1. Biotin:CoA ligase (AMP-forming), EC 6.2.1.11, 6.3.4.9, 6.3.4.10, 6.3.4.11, 6.3.4.15
   PPi + Biotinyl-5-AMP → ATP + H+ + BIOT  (cytosol)

2. 6-Carboxyhexanoyl-CoA:L-alanine C-carboxyhexanoyltransferase, EC 2.3.1.47
   L-Alanine + H+ + Pimeloyl-CoA → CoA + CO2 + 8-Amino-7-oxononanoate  (cytosol)

3. S-Adenosyl-L-methionine:8-amino-7-oxononanoate aminotransferase, EC 2.6.1.62
   7-8-Diaminononanoate + S-Adenosyl-4-methylthio-2-oxobutanoate → S-Adenosyl-L-methionine + 8-Amino-7-oxononanoate  (cytosol)

4. Biotinyl-5'-AMP:apo-[carboxylase] ligase (AMP-forming), EC 6.3.4.9, 6.3.4.10, 6.3.4.11, 6.3.4.15
   Biotinyl-5-AMP + Apo-[carboxylase] → AMP + Holo-[carboxylase]  (cytosol)

Subsystem: Biotin metabolism